gapfilled_cpd00104_c0 (C-CoMP-STC/GEM-mit1002): Exchange and demand reactions
Organism: an organism or community that the file does not name
1299 reactions.

Boundary reactions, extracellular, both ways: H+; Fumarate; Succinate; Pb; PPi; L-Proline; Na+; Cd2+; Cbl; Inosine; L-Glutamate; Cytidine; Ca2+; Cu2+; Thymidine; (R)-3-Hydroxybutanoate; NH3; Ni2+; K+; Glycerol; Phosphate; Deoxyadenosine; Uridine; Palmitate; D-Glucose; Deoxycytidine; Carnitine; Xylose; L-Aspartate; L-Alanine; XAN; Allantoin; Heme; D-Alanine; Galactose; Cytosine; Glycine; Thiamin; Acetoacetate; Butyrate; L-Lactate; Zn2+; Sulfate; BET; Myristic acid; Mn2+; Guanosine; Hg2+; Vitamin B12; Choline; Uracil; ocdca; Adenine; Calomide; H2O; Mg; fe3; O2; Methanol; CO2; Enterobactin; Fe-enterochlin.

Boundary reactions, cytosol, leaves the system: S-Adenosyl-4-methylthio-2-oxobutanoate; Biomass; glycogen(n-1); 5'-Deoxyadenosine; p-Cresol; ABEE; 2-Amino-4-hydroxy-6-hydroxymethyl-7-8-dihydropteridinediphosphate; PPi; H+; Dihydropteroate; ATP; Glycine; gamma-Glutamylcysteine; ADP; Phosphate; GSH; Lipoamide; 2-Methyl-1-hydroxypropyl-TPP; TPP; S-(2-Methylpropionyl)-dihydrolipoamide; IMP; PRPP; HYXN; Acetyl-CoA; L-Serine; CoA; O-Acetyl-L-serine; CMP; CDP; Fumarate; UDP-N-acetylglucosamine; Undecaprenyl-diphospho-N-acetylmuramoyl-L-alanyl-D-glutamyl-meso-2-6-diaminopimeloyl-D-alanyl-D-alanine; UDP; Undecaprenyl-diphospho-N-acetylmuramoyl--N-acetylglucosamine-L-ala-D-glu-meso-2-6-diaminopimeloyl-D-ala-D-ala; H2O; Isochorismate; Pyruvate; 2,3-Dihydroxy-2,3-dihydrobenzoate; fa6; AMP; fa6coa; L-Glutamate; L-Cysteine; dCDP; dCTP; Oxaloacetate; CO2; Phosphoenolpyruvate; 2-Hydroxyethyl-ThPP; S-Acetyldihydrolipoamide; Maltose; D-Glucose; dTDP-4-oxo-6-deoxy-D-glucose; dTDP-4-oxo-L-rhamnose; Myristoyl-ACP; Myristoyl-CoA; ACP; 2'-Deoxy-5-hydroxymethylcytidine-5'-diphosphate; 2'-Deoxy-5-hydroxymethylcytidine-5'-triphosphate; DNA replication; H2; Ubiquinone-8; Ubiquinol-8; 1-deoxy-D-xylulose5-phosphate; 3-Amino-2-oxopropyl phosphate; Pyridoxine phosphate; Oxalosuccinate; 2-Oxoglutarate; (S)-3-Hydroxyisobutyryl-CoA; 3-Hydroxyisobutyrate; CDP-1,2-diisohexadecanoylglycerol; Diisohexadecanoylphosphatidylserine; N2-Succinyl-L-ornithine; N-Succinyl-L-glutamate 5-semialdehyde; NAD; Betaine aldehyde; NADH; BET; Diisohexadecanoylphosphatidylglycerophosphate; Diisohexadecanoylphosphatidylglycerol; gly-asp-L; L-Aspartate; GTP; Sulfate; GDP; APS; dCMP; Adenylosuccinate; Cytidine; CTP; 4-phosphopantothenate; (R)-4'-Phosphopantothenoyl-L-cysteine; UDP-glucose; UDPglucuronate; L-Glutamyl 5-phosphate; O2; Catechol; 2-Hydroxymuconic semialdehyde; 10-Formyltetrahydrofolate; 10-Formyl-THF-L-glutamate; N-Acetyl-L-glutamate; Deoxycytidine; Succinate; D-fructose-6-phosphate; D-fructose-1,6-bisphosphate; 1-Acyl-sn-glycero-3-phosphoethanolamine hexadec-9-enoyl; Glycerophosphoethanolamine; hexadecenoate; 3-Oxopropanoate; Pb; L-histidinol-phosphate; imidazole acetol-phosphate; UroporphyrinogenI; CoproporphyrinogenI; Dihydroneopterin; Glycolaldehyde; 6-hydroxymethyl dihydropterin; NH3; H2O2; 7,8-Dihydroneopterin 3'-triphosphate; Dihydroneopterin phosphate; AICAR; 5-Amino-4-imidazolecarboxyamide; Glycerol-3-phosphate; CDP-1,2-diisopentadecanoylglycerol; Diisopentadecanoylphosphatidylglycerophosphate; FADH2; FAD; fa4coa; 1-anteisopentadecanoyl-sn-glycerol 3-phosphate; 1-tetradecanoyl-sn-glycerol 3-phosphate; 1,2-ditetradecanoyl-sn-glycerol 3-phosphate; 1,2-diisohexadecanoyl-sn-glycerol 3-phosphate; 2,3-Dihydroxy-isovalerate; 3-Methyl-2-oxobutanoate; (R)-3-Hydroxyoctanoyl-[acyl-carrier protein]; (2E)-Octenoyl-[acp]; fa11coa; 1-isoheptadecanoyl-sn-glycerol 3-phosphate; D-Ribulose5-phosphate; Formate; 3-4-dihydroxy-2-butanone4-phosphate; 12-methyl-3-hydroxy-tetra-decanoyl-ACP; 12-methyl-trans-tetra-dec-2-enoyl-ACP; Glycerone-phosphate; 2-Phenylacetamide; PACT; LACT; Galactose; Quinolinate.

Boundary reactions, cytosol, leaves the system: Iminoaspartate; S-(Hydroxymethyl)glutathione; S-Formylglutathione; 5-Methylthioadenosine; Adenine; 5-Methylthio-D-ribose; CDP-1,2-diisotetradecanoylglycerol; Diisotetradecanoylphosphatidylserine; D-Arabinose5-phosphate; Bis(5'-adenosyl) pentaphosphate; 8-methyl-3-hydroxy-decanoyl-ACP; 8-methyl-trans-dec-2-enoyl-ACP; D-Erythrose4-phosphate; 4-Phosphoerythronate; two disacharide linked murein units, tetrapeptide corsslinked tetrapeptide (A2pm->D-ala) (middle of chain); two linked disacharide tetrapeptide murein units (uncrosslinked, middle of chain); 3-Oxo-2-methylpropanoate; Propionyl-CoA; Orotidylic acid; UMP; 4-Methyl-5--2-phosphoethyl-thiazole; 4-Amino-2-methyl-5-diphosphomethylpyrimidine; Thiamine phosphate; 2-dodecanoyl-sn-glycerol 3-phosphate; ddca; NADP; 5-Methyltetrahydrofolate; NADPH; 5-10-Methylenetetrahydrofolate; S-Adenosyl-homocysteine; 5-Methyltetrahydropteroyltri-L-glutamate; S-Adenosyl-L-methionine; Tetrahydropteroyltri-L-glutamate; dATP; Uridine; dADP; 1,2-Diacyl-sn-glycerol ditetradec-7-enoyl; 1,2-ditetradec-7-enoyl-sn-glycerol 3-phosphate; XAN; XTP; XMP; 1,2-Dianteisoheptadecanoyl-sn-glycerol; 1,2-dianteisoheptadecanoyl-sn-glycerol 3-phosphate; Octodecanoyl-ACP; strcoa; Indoleglycerol phosphate; Glyceraldehyde3-phosphate; indol; 1-dodecanoyl-sn-glycerol 3-phosphate; Maltopentaose; Glucose-1-phosphate; Maltotetraose; Lipid A disaccharide; Lipid IV(A); UDP-MurNAc; L-alanine-D-glutamate-meso-2,6-diaminoheptanedioate-D-alanine; UDP-N-acetylmuramoyl-L-alanyl-D-gamma-glutamyl-meso-2,6-diaminopimelate-D-alanine; 3-Deoxy-D-manno-octulosonate8-phosphate; Gly-Phe; L-Phenylalanine; 4-Phospho-L-aspartate; L-Proline; Na+; CDP-1,2-ditetradec-7-enoylglycerol; 3-Hydroxy-L-kynurenine; L-Alanine; 3-Hydroxyanthranilate; Pyridoxamine phosphate; Pyridoxal phosphate; 2-octadec-11-enoyl-sn-glycerol 3-phosphate; octadecenoate; cAMP; Butyryl-ACP; Malonyl-acyl-carrierprotein-; 3-Oxohexanoyl-[acp]; L-Histidine; Urocanate; Hexanoyl-CoA; 3-Oxooctanoyl-CoA; 5-methyl-3-hydroxy-hexanoyl-ACP; 5-methyl-trans-hex-2-enoyl-ACP; Cd2+; H2S2O3; trdrd; Acetate; Sulfite; trdox; L-Glutamine; L-Asparagine; 2-Methylbutyryl-CoA; Tiglyl-CoA; CDP-1,2-ditetradecanoylglycerol; phosphatidylserine ditetradecanoyl; 3-Carboxy-1-hydroxypropyl-ThPP; S-Succinyldihydrolipoamide; Hexadecenoyl-ACP; Cbl; CDP-1,2-dihexadec-9-enoylglycerol; phosphatidylserine dihexadec-9-enoyl; Glycerophosphoglycerol; Glycerol; 2-Isopropylmalate; H2CO3; Holo-[carboxylase]; Carboxybiotin-carboxyl-carrier protein; H2S; Shikimate; 3-phosphoshikimate; Nicotinate ribonucleotide; Nicotinate D-ribonucleoside; Prephenate; p-hydroxyphenylpyruvate; D-Mannose1-phosphate; GDP-mannose; 3-phosphoadenylylsulfate; Octanoyl-CoA; (2E)-Octenoyl-CoA; 3MOP; 2-Methyl-1-hydroxybutyl-TPP; LL-2,6-Diaminopimelate; meso-2,6-Diaminopimelate; Guanosine 3',5'-bis(diphosphate); L-alanylglycine; Nitrite; Menaquinone 8; Menaquinol 8; Inosine; Porphobilinogen; Hydroxymethylbilane; Acetylphosphate; Hexanoyl-ACP; 3-oxooctanoyl-acp; phosphatidylethanolamine ditetradecanoyl; 2-Acyl-sn-glycero-3-phosphoethanolamine dodecanoyl; Dephospho-CoA; 2-Deoxy-D-gluconate; 3-Dehydro-2-deoxy-D-gluconate; ITP; Phosphoribosyl-ATP; 7-methyl-3-hydroxy-octanoyl-ACP; 7-methyl-trans-oct-2-enoyl-ACP; 2-Demethylmenaquinone 8; 2-Demethylmenaquinol 8; 1,3-Bisphospho-D-glycerate; Inositol 1-phosphate; L-Inositol; S-Dihydroorotate; Orotate; 5-Dehydro-4-deoxy-D-glucuronate; 2,5-Diketo-3-deoxy-D-gluconate.

Boundary reactions, cytosol, leaves the system: UroporphyrinogenIII; phosphatidylserine dioctadecanoyl; phosphatidylethanolamine dioctadecanoyl; (S)-3-Hydroxybutyryl-CoA; Acetoacetyl-CoA; Undecaprenylphosphate; UDPMurAc(oyl-L-Ala-D-gamma-Glu-L-Lys-D-Ala-D-Ala); MurAc(oyl-L-Ala-D-gamma-Glu-L-Lys-D-Ala-D-Ala)-diphospho- undecaprenol; Ca2+; DAHP; 5-Dehydroquinate; ADPglucose; Dodecanoyl-ACP; (2E)-Dodecenoyl-[acp]; Cu2+; Cob(I)yrinate diamide; Triphosphate; Adenosyl cobyrinate diamide; Tetrahydrofolate; L-Argininosuccinate; L-Arginine; Lauroyl-CoA; L-Histidinol; 1-octadec-11-enoyl-sn-glycerol 3-phosphate; Homogentisate; 4-Maleylacetoacetate; CDP-1,2-dianteisopentadecanoylglycerol; Dianteisopentadecanoylphosphatidylserine; (2E)-Dodecenoyl-CoA; GMP; Guanosine; dTDPglucose; Riboflavin; Reduced riboflavin; L-2-Lysophosphatidylethanolamine; UTP; Acetaldehyde; 2-C-methyl-D-erythritol4-phosphate; N-Acetyl-L-aspartate; Selenomethionine; Se-Adenosylselenomethionine; (R)-3-Hydroxybutanoyl-[acyl-carrier protein]; But-2-enoyl-[acyl-carrier protein]; 2,5-Diamino-6-(5'-triphosphoryl-3',4'-trihydroxy-2'-oxopentyl)- amino-4-oxopyrimidine; 4-(Phosphonooxy)-threonine; 2-Amino-3-oxo-4-phosphonooxybutyrate; Thymidine; TTP; dTDP; 2-methyl-3-hydroxy-butyryl-CoA; 2-Methylacetoacetyl-CoA; Chorismate; Anthranilate; Palmitoyllipoteichoic acid (n=24), linked, unsubstituted; Palmitoyllipoteichoic acid (n=24), linked, N-acetyl-D-glucosamine; gly-pro-L; dGTP; dGDP; Phosphatidylglycerophosphate dihexadec-9-enoyl; Phosphatidylglycerol dihexadec-9-enoyl; dGMP; Deoxyguanosine; fa4; Acetoacetyl-ACP; 2-Acyl-sn-glycero-3-phosphoethanolamine (n-C16:0); Palmitate; 3-Oxooctodecanoyl-ACP; 3-Hydroxyoctodecanoyl-ACP; (R)-3-Hydroxybutanoate; L-Histidinal; D-Ribulose 1,5-bisphosphate; 1,2-diisotetradecanoyl-sn-glycerol 3-phosphate; Dianteisopentadecanoylphosphatidylglycerophosphate; L-3-Cyanoalanine; gamma-Glutamyl-beta-cyanoalanine; 1-Acyl-sn-glycero-3-phosphoglycerol hexadec-9-enoyl; N-Acetyl-D-glucosamine(anhydrous)N-Acetylmuramyl-tetrapeptide; N-Acetyl-D-glucosamine; 1,6-anhydrous-N-Acetylmuramyl-tetrapeptide; 2-Acyl-sn-glycero-3-phosphoglycerol dodecanoyl; (R)-3-Hydroxyacyl-[acyl-carrier protein]; 2,5-Diamino-6-(5'-phosphoribosylamino)-4-pyrimidineone; Dihydrolipoamide; Isobutyryl-CoA; beta-D-Glucose 6-phosphate; L-Lactate; Phenylpyruvate; 2-Hydroxyphenylacetate; Ni2+; 1-hexadecanoyl-sn-glycerol 3-phosphate; O-Succinyl-L-homoserine; Homocysteine; HMA; (2E)-Tetradecenoyl-[acp]; Formamidopyrimidine nucleoside triphosphate; 2,5-Diaminopyrimidine nucleoside triphosphate; Octadecanoyl-ACP; 1-octadecanoyl-sn-glycerol 3-phosphate; 1,2-Diisopentadecanoyl-sn-glycerol; 1,2-diisopentadecanoyl-sn-glycerol 3-phosphate; 2-Methylcitrate; Glycerophosphocholine; Choline; Glyoxalate; Anteisopentadecanoyllipoteichoic acid (n=24), linked, unsubstituted; Anteisopentadecanoyllipoteichoic acid (n=24), linked, N-acetyl-D-glucosamine; CDP-1,2-dihexadecanoylglycerol; Phosphatidylglycerophosphate dihexadecanoyl; O-Acetyl-L-homoserine; K+; Decanoyl-ACP; 3-oxododecanoyl-acp; (S)-Hydroxydecanoyl-CoA; (2E)-Decenoyl-CoA; 2-Octaprenyl-3-methyl-5-hydroxy-6-methoxy-1,4-benzoquinone; HMG-CoA; 3-Methylglutaconyl-CoA; 5-10-Methenyltetrahydrofolate; hexadecanoyl-acp; Palmitoyl-CoA; 1,2-Diacyl-sn-glycerol dioctadec-11-enoyl; 1,2-dioctadec-11-enoyl-sn-glycerol 3-phosphate; KDO; L-Aspartate4-semialdehyde; Dihydrodipicolinate; 1,2-Diacyl-sn-glycerol dihexadecanoyl; 1,2-dihexadecanoyl-sn-glycerol 3-phosphate; (S)-3-Hydroxydodecanoyl-CoA; Glycerate; Tartronate semialdehyde; Gly-Tyr; L-Tyrosine; CDP-1,2-dioctadec-11-enoylglycerol; Phosphatidylglycerophosphate dioctadec-11-enoyl; 1-Pyrroline-5-carboxylate; 2-octadecanoyl-sn-glycerol 3-phosphate; ocdca; fa3coa; 1-isopentadecanoyl-sn-glycerol 3-phosphate; 3-oxotetradecanoyl-acp; Urate; Isocitrate; Isopentenyldiphosphate; all-trans-Hexaprenyl diphosphate; all-trans-Heptaprenyl diphosphate; N-Carbamoyl-L-aspartate; L-Methionine; Aminoacetone; 2-Oxopropanal; Succinyl-CoA.

Boundary reactions, cytosol, leaves the system: L-Homoserine; Guanosine 5'-triphosphate,3'-diphosphate; L-Malate; 2-Acyl-sn-glycero-3-phosphoethanolamine octadec-11-enoyl; IDP; tRNA-Glu; L-Glutamyl-tRNA-Glu; Heme; Farnesyldiphosphate; hemeO; Methylisocitrate; 3-Methyl-1-hydroxybutyl-TPP; S-(3-Methylbutanoyl)-dihydrolipoamide-E; FMN; Sedoheptulose 1,7-bisphosphate; Undecaprenyl-diphospho-N-acetylmuramoyl-(N-acetylglucosamine)-L-alanyl-D-glutamyl-L-lysyl-D-alanyl-D-alanine; Undecaprenyl-diphospho-N-acetylmuramoyl-(N-acetylglucosamine)-L-alanyl-D-glutaminyl-L-lysyl-D-alanyl-D-alanine; 5-Aminolevulinate; Malonyl-CoA; 1,2-dioctadecanoyl-sn-glycerol 3-phosphate; Gly-Gln; Benzamide; Benzoate; Phosphopantetheine; Deoxyadenosine; 1,6-anhydrous-N-Acetylmuramate; MurNAc 6-phosphate; Phosphoribosyl-AMP; phosphoribosylformiminoaicar-phosphate; 2-Keto-3-deoxy-6-phosphogluconate; Precorrin 2; Sirohydrochlorin; 2-Acyl-sn-glycero-3-phosphoethanolamine tetradecanoyl; Myristic acid; L-Isoleucine; 11-methyl-3-hydroxy-dodecanoyl-ACP; 11-methyl-trans-dodec-2-enoyl-ACP; Tetrahydrobiopterin; Dihydrobiopterin; (S)-3-Hydroxyhexadecanoyl-CoA; (2E)-Hexadecenoyl-CoA; Mevalonic acid; D-Glucosamine phosphate; 2,3-Dihydroxy-3-methylvalerate; (R)-3-Hydroxy-3-methyl-2-oxopentanoate; 4--1-D-Ribitylamino-5-aminouracil; 6-7-Dimethyl-8--1-D-ribityllumazine; Diisohexadecanoylphosphatidylethanolamine; S-Ribosylhomocysteine; ala-L-Thr-L; L-Threonine; 6-methyl-3-hydroxy-octanoyl-ACP; 6-methyl-trans-oct-2-enoyl-ACP; D-Alanine; D-Glutamate; 2-Oxobutyrate; 2-Acyl-sn-glycero-3-phosphoethanolamine (n-C18:0); L-Glutamate1-semialdehyde; ribose-5-phosphate; RNA transcription; 3-Dehydroshikimate; (2E)-Decenoyl-[acp]; Acrylyl-CoA; 2-Octaprenyl-3-methyl-5-hydroxy-6-methoxy-1,4-benzoquinol; D-Tagatose 6-phosphate; D-Tagatose 1,6-biphosphate; 4-Guanidinobutanamide; 4-Guanidinobutanoate; Xanthosine; D-Ribose; 5-Phosphoribosylamine; 2-phospho-4--cytidine5-diphospho-2-C-methyl-D-erythritol; 2-C-methyl-D-erythritol2-4-cyclodiphosphate; (R)-3-hydroxy-cis-dodec-5-enoyl-[acyl-carrier protein]; trans-3-cis-5-dodecenoyl-[acyl-carrier protein]; Hydroxypyruvate; CDP-1,2-dioctadecanoylglycerol; phosphoribulosylformimino-AICAR-phosphate; CDP-1,2-dianteisoheptadecanoylglycerol; Dianteisoheptadecanoylphosphatidylserine; R-3-hydroxypalmitoyl-acyl-carrierprotein-; 3-oxohexadecanoyl-acp; N-Acetyl-D-glucosamine 6-phosphate; apo-ACP; 2-keto-3-deoxygluconate; HCN; Thiocyanate; 4-Imidazolone-5-propanoate; N-Formimino-L-glutamate; Adenosine; L-Valine; D-Lactate; two linked disacharide pentapeptide and tetrapeptide murein units (uncrosslinked, middle of chain); Biotinyl-5-AMP; Apo-[carboxylase]; Glycogen; 1-Acyl-sn-glycero-3-phosphoglycerol octadecanoyl; Deoxyuridine; dUMP; (R)-3-hydroxy-cis-vacc-11-enoyl-[acyl-carrier protein]; trans-3-cis-11-vacceoyl-[acyl-carrier protein]; Gly-Cys; 1-tetradec-7-enoyl-sn-glycerol 3-phosphate; tetradecenoate; Cytochrome c2+; Cytochrome c3+; 4-Hydroxybenzoate; Solanesyl diphosphate; Nonaprenyl-4-hydroxybenzoate; applipoprotein; phosphatidylethanolamine dihexadecanoyl; Lipoprotein; 1,2-didodecanoyl-sn-glycerol 3-phosphate; CDP-1,2-didodecanoylglycerol; 2-hexadec-9-enoyl-sn-glycerol 3-phosphate; O2-; 14-methyl-3-hydroxy-hexa-decanoyl-ACP; 14-methyl-trans-hexa-dec-2-enoyl-ACP; D-3-Hydroxydodecanoyl-[acp]; 3-Oxoadipate; 3-Oxoadipyl-CoA; Agmatine; CoproporphyrinogenIII; ProtoporphyrinogenIX; beta-D-Glucose 1-phosphate; Aminoacetaldehyde; Carnitine; Toxopyrimidine; 4-Amino-5-phosphomethyl-2-methylpyrimidine; Xylose; Acetyl-maltose; Ala-Gln; UDP-2,3-bis(3-hydroxytetradecanoyl)glucosamine; Lipid X; Mercaptopyruvate; Phosphatidylglycerol dihexadecanoyl; 2-Acyl-sn-glycero-3-phosphoglycerol hexadecanoyl; Maltohexaose; Nicotinamide ribonucleotide; N-Ribosylnicotinamide; Ala-Leu; L-Leucine; dUTP; dUDP; O-Phospho-L-homoserine; N2-Succinyl-L-arginine; L-Lysine; L-beta-Lysine; 4--cytidine5-diphospho-2-C-methyl-D-erythritol; phosphatidylserine didodecanoyl.

Boundary reactions, cytosol, leaves the system: phosphatidylethanolamine didodecanoyl; 3-Phosphoglycerate; gly-glu-L; Inositol 3-phosphate; D-Galacturonate; D-Tagaturonate; 5-O--1-Carboxyvinyl-3-phosphoshikimate; 15-methyl-3-hydroxy-hexa-decanoyl-ACP; 15-methyl-trans-hexa-dec-2-enoyl-ACP; Geranoyl-CoA; Isohexenyl-glutaconyl-CoA; fa12; fa12coa; UDP-galactose; AppppA; BIOT; tRNA(Pro); L-Prolyl-tRNA(Pro); 1-Acyl-sn-glycero-3-phosphoethanolamine tetradecanoyl; Neu5Ac; N-Acetyl-D-mannosamine; Protein biosynthesis; Tetradecenoyl-CoA; n-acetylglutamyl-phosphate; Dianteisopentadecanoylphosphatidylethanolamine; Decanoyl-CoA; UDP-N-acetylmuramoyl-L-alanyl-D-glutamate; UDP-N-acetylmuramoyl-L-alanyl-D-gamma-glutamyl-meso-2-6-diaminopimelate; dTMP; (R)-3-hydroxy-cis-palm-9-eoyl-[acyl-carrier protein]; trans-3-cis-9-palmitoleoyl-[acyl-carrier protein]; GDP-L-rhamnose; GDP-4-oxo-L-rhamnose; phosphatidylethanolamine dihexadec-9enoyl; 4-Oxobutanoate; Oxopent-4-enoate; 1-Hydroxy-2-methyl-2-butenyl 4-diphosphate; DMAPP; Phosphatidylglycerophosphate dioctadecanoyl; Phosphatidylglycerol dioctadecanoyl; L-Kynurenine; 2-Acyl-sn-glycero-3-phosphoglycerol octadecanoyl; Oxalate; Phosphatidylglycerophosphate ditetradec-7-enoyl; Phosphatidylglycerol ditetradec-7-enoyl; 1-Acyl-sn-glycero-3-phosphoglycerol tetradec-7-enoyl; Allantoin; (R)-3-Hydroxydecanoyl-[acyl-carrier protein]; 3-oxodecanoyl-acp; D-erythro-imidazol-glycerol-phosphate; Diisoheptadecanoylphosphatidylglycerophosphate; Diisoheptadecanoylphosphatidylglycerol; 1,2-dihexadec-9-enoyl-sn-glycerol 3-phosphate; Guanine; Imidazole acetaldehyde; 4-Imidazoleacetate; 1,2-dianteisopentadecanoyl-sn-glycerol 3-phosphate; D-3-Hydroxyhexanoyl-[acp]; 6-Phospho-D-gluconate; 5-Formyltetrahydrofolate; L-Tryptophan; 5'-Phosphoribosyl-4-carboxy-5-aminoimidazole; SAICAR; N-Acetyl-D-glucosamine(anhydrous)N-Acetylmuramyl-tripeptide; L-alanine-D-glutamate-meso-2,6-diaminoheptanedioate; N-Acetyl-D-glucosamine(anhydrous)N-Acetylmuramic acid; trans,trans,cis-Geranylgeranyl diphosphate; Glutaryl-CoA; Crotonyl-CoA; D-Xylulose5-phosphate; 3-Isopropylmalate; 2-Isopropylmaleate; 2-isopropyl-3-oxosuccinate; 1,2-Diisohexadecanoyl-sn-glycerol; 2-Acyl-sn-glycero-3-phosphoglycerol tetradec-7-enoyl; Butyryl-CoA; Propionyl phosphate; Uracil; 1,2-Diacyl-sn-glycerol dioctadecanoyl; Gly-Leu; 2-hexadecanoyl-sn-glycerol 3-phosphate; Acetyl-ACP; L-Methionine S-oxide; Amylotriose; Undecaprenyl-diphospho-N-acetylmuramoyl-(N-acetylglucosamine)-L-alanyl-gamma-D-glutamyl-L-lysyl-D-alanyl-D-alanine; Undecaprenyl-diphospho-N-acetylmuramoyl-(N-acetylglucosamine)-L-alanyl-D-isoglutaminyl-L-lysyl-D-alanyl-D-alanine; Carbamoylphosphate; Adenosine 3-5-bisphosphate; Glycerone; S-(2-Methylbutanoyl)-dihydrolipoamide-E; UDP-N-acetylmuramoyl-L-alanine; FAICAR; 2-Phospho-D-glycerate; ala-L-glu-L; Protocatechuate; Hexadecenoyl-CoA; Cytosine; 5-phosphoribosyl-5-carboxyaminoimidazole; Cys-Gly; 2-Acyl-sn-glycero-3-phosphoglycerol tetradecanoyl; N-Formyl-GAR; GAR; Diisopentadecanoylphosphatidylserine; Diisopentadecanoylphosphatidylethanolamine; ala-L-asp-L; Inositol 4-phosphate; 2-Octaprenyl-3-methyl-6-methoxy-1,4-benzoquinone; Formamide; UDP-3-O-(beta-hydroxymyristoyl)-D-glucosamine; Methacrylyl-CoA; D-erythro-3-Methylmalate; ADPribose; 3-Oxodecanoyl-CoA; 4MOP; D-Fructose; (3S)-3-Hydroxyadipyl-CoA; Octanoyl-ACP; 1-Acyl-sn-glycero-3-phosphoethanolamine dodecanoyl; L-Lactaldehyde; 3-Hydroxy-3-(4-methylpent-3-en-1-yl)glutaryl-CoA; 7-Methyl-3-oxo-6-octenoyl-CoA; 8-Amino-7-oxononanoate; 7-8-Diaminononanoate; N-Succinyl-L-glutamate; Octadecenoyl-ACP; Dianteisopentadecanoylphosphatidylglycerol; N-5-phosphoribosyl-anthranilate; 1-(2-carboxyphenylamino)-1-deoxyribulose 5-phosphate; Ethanol; 13-methyl-3-hydroxy-tetra-decanoyl-ACP; 13-methyl-trans-tetra-dec-2-enoyl-ACP; phosphoserine; Thiamin; 1,2-Diisoheptadecanoyl-sn-glycerol; 1,2-diisoheptadecanoyl-sn-glycerol 3-phosphate; fa1coa; 1-isotetradecanoyl-sn-glycerol 3-phosphate; gamma-Glutamyl-3-aminopropiononitrile; R-3-Hydroxyoctadecanoyl-acyl-carrierprotein-; trans-octadec-2-enoyl-[acyl-carrier protein]; Acetoacetate; Fumarylacetoacetate; Dianteisoheptadecanoylphosphatidylglycerophosphate; Dianteisoheptadecanoylphosphatidylglycerol; 3-Oxopalmitoyl-CoA; Precorrin 1; 2-Oxo-3-hydroxy-4-phosphobutanoate; N-Carbamoylputrescine; Putrescine; phosphatidylserine dihexadecanoyl.

Boundary reactions, cytosol, leaves the system: 10-methyl-3-hydroxy-dodecanoyl-ACP; 10-methyl-trans-dodec-2-enoyl-ACP; 2-Acyl-sn-glycero-3-phosphoglycerol octadec-11-enoyl; (2E)-Hexenoyl-[acp]; Deamido-NAD; Isovaleryl-CoA; Dimethylacryloyl-CoA; Phosphatidylglycerophosphate ditetradecanoyl; Phosphatidylglycerol ditetradecanoyl; 5-Amino-6--5-phosphoribosylaminouracil; 2-Octaprenyl-6-methoxy-1,4-benzoquinol; 2-Octaprenyl3-methyl-6-methoxy- 1,4-benzoquinol; Isopentadecanoyllipoteichoic acid (n=24), linked, unsubstituted; Isopentadecanoyllipoteichoic acid (n=24), linked, N-acetyl-D-glucosamine; Propionyladenylate; UppppU; 1-Acyl-sn-glycero-3-phosphoglycerol hexadecanoyl; Butyrate; NO; Nitrate; (S)-Hydroxyoctanoyl-CoA; 1-isohexadecanoyl-sn-glycerol 3-phosphate; 6-phospho-D-glucono-1-5-lactone; Oxidized glutathione; UDP-3-O-(beta-hydroxymyristoyl)-N-acetylglucosamine; Farnesylfarnesylgeraniol; 3-Octaprenyl-4-hydroxybenzoate; Sedoheptulose7-phosphate; 1,2-Dianteisopentadecanoyl-sn-glycerol; PAN; 1,6-anhydrous-N-Acetylmuramyl-tripeptide; L-Methionine (R)-S-oxide; Aminoethanol; CMP-KDO; 3-Oxododecanoyl-CoA; 4-Hydroxy-L-threonine; D-Altronate; Cobinamide; Adenosyl cobinamide; 4-Hydroxy-2-oxoglutarate; UDP-N-acetylglucosamine enolpyruvate; Zn2+; 9-methyl-3-hydroxy-decanoyl-ACP; 9-methyl-trans-dec-2-enoyl-ACP; N-Pantothenoylcysteine; D-mannose-6-phosphate; 2-Acyl-sn-glycero-3-phosphoethanolamine tetradec-7-enoyl; deoxyribose-5-phosphate; Thyminose; 1-Acyl-sn-glycero-3-phosphoethanolamine hexadecanoyl; Lipoylprotein; S-Aminomethyldihydrolipoylprotein; Oxidizedferredoxin; Reducedferredoxin; Diisotetradecanoylphosphatidylethanolamine; Mn2+; (2E)-Tetradecenoyl-CoA; Melibiose; Propionate; fa1; Geranylgeranyl diphosphate; pendp; Melitose; Sucrose; Phosphatidylglycerophosphate didodecanoyl; Phosphatidylglycerol didodecanoyl; 5'-Phosphoribosylformylglycinamidine; AIR; 4-Hydroxy-2-oxovalerate; 1-Acyl-sn-glycero-3-phosphoglycerol dodecanoyl; Hg2+; trans-Octodec-2-enoyl-ACP; 2-tetradecanoyl-sn-glycerol 3-phosphate; Diisotetradecanoylphosphatidylglycerophosphate; Diisotetradecanoylphosphatidylglycerol; CDP-1,2-diisoheptadecanoylglycerol; Diisoheptadecanoylphosphatidylserine; Undecaprenyl diphospho N-acetyl-glucosamine; Hg; phosphatidylserine dioctadec-11-enoyl; Ala-Ala; UDP-N-acetylmuramoyl-L-alanyl-gamma-D-glutamyl-L-lysine; glutaredoxin (reduced); glutaredoxin (oxidized); ADC; Lauroyl-KDO2-lipid IV(A); kdo2-lipid iva; Calomide; (S)-Hydroxyhexanoyl-CoA; 3-Oxohexanoyl-CoA; 2-Phosphoglycolate; Glycolate; Fe2+; fe3; Chitobiose; 4a-Hydroxytetrahydrobiopterin; Glycerophosphoserine; dAMP; D-glucose-6-phosphate; Tetradecenoyl-ACP; 2-Octaprenylphenol; 1-anteisoheptadecanoyl-sn-glycerol 3-phosphate; Peptide-L-methionine; Peptide-L-methionine (R)-S-oxide; D-Mannonate; D-Fructuronate; 4-Aminobutanal; GABA; fa11; Ala-His; 3-Phosphonooxypyruvate; D-Galactose 1-phosphate; Dianteisoheptadecanoylphosphatidylethanolamine; Dihydrolipolprotein; KDO-lipid IV(A); Gly-Met; (2E)-Hexadecenoyl-[acp]; 4-methyl-3-hydroxy-hexanoyl-ACP; 4-methyl-trans-hex-2-enoyl-ACP; 1-Acyl-sn-glycero-3-phosphoethanolamine tetradec-7-enoyl; Pantoate; 2-Dehydropantoate; cis-Aconitate; D-Glucosamine1-phosphate; N-Acetyl-D-glucosamine1-phosphate; Stearoyllipoteichoic acid (n=24), linked, unsubstituted; Stearoyllipoteichoic acid (n=24), linked, N-acetyl-D-glucosamine; fa3; Siroheme; L-2-Amino-acetoacetate; Dethiobiotin; N-Acetyl-D-galactosamine 6-phosphate; D-Galactosamine 6-phosphate; Stachyose; phosphatidylserine ditetradec-7-enoyl; phosphatidylethanolamine ditetradec-7-enoyl; dTDP-rhamnose; D-Glyceraldehyde; 1-hexadec-9-enoyl-sn-glycerol 3-phosphate; TRHL; 1-Acyl-sn-glycero-3-phosphoglycerol tetradecanoyl; Isohexadecanoyllipoteichoic acid (n=24), linked, unsubstituted; Isohexadecanoyllipoteichoic acid (n=24), linked, N-acetyl-D-glucosamine; Citrulline; 2-tetradec-7-enoyl-sn-glycerol 3-phosphate; (R)-3-Hydroxybutanoyl-CoA; three disacharide linked murein units (tetrapeptide crosslinked tetrapeptide (A2pm->D-ala) & tetrapeptide corsslinked tetrapeptide (A2pm->D-ala)) (middle of chain); three disacharide linked murein units (tetrapeptide crosslinked tetrapeptide (A2pm->D-ala), one uncrosslinked tetrapaptide) (middle of chain); two disacharide linked murein units, pentapeptide crosslinked tetrapeptide (A2pm->D-ala) (middle of chain); 1,2-Diacyl-sn-glycerol didodecanoyl.

Boundary reactions, cytosol, leaves the system: Dihydrofolate; Folate; 2-Oxo-3-hydroxyisovalerate; L-Rhamnose; L-Rhamnulose; cis-2-Methylaconitate; (S)-3-Hydroxytetradecanoyl-CoA; met-L-ala-L; 2-Octaprenyl-6-hydroxyphenol; Acetol; XDP; L-Glutamate5-semialdehyde; Acrylate; Acrylamide; Cyanate; Carbamate; GppppG; 5-Hydroxyisourate; 5-Hydroxy-2-oxo-4-ureido-2,5-dihydro-1H-imidazole-5-carboxylate; Tartrate; Palmitoyl-ACP; Geranyldiphosphate; Vitamin B12; Undecaprenyl-diphospho-N-acetylmuramoyl-(N-acetylglucosamine)-L-alanyl-D-glutaminyl-meso-2,6-diaminopimeloyl-D-alanyl-D-alanine; Citrate; phosphatidylethanolamine dioctadec-11-enoyl; UDP-N-acetylmuramoyl-L-alanyl-D-glutamyl-6-carboxy-L-lysyl-D-alanyl- D-alanine; beta-D-Glucose; Peptidoglycan polymer (n-1 subunits); Bactoprenyl diphosphate; Peptidoglycan polymer (n subunits); 2-Acyl-sn-glycero-3-phosphoethanolamine hexadec-9-enoyl; Pantetheine; dITP; dIMP; dIDP; beta-Alanine; 3-Aminopropanal; (2E)-Hexenoyl-CoA; 4-Nitrophenyl phosphate; PNP; Diisoheptadecanoylphosphatidylethanolamine; (R)-3-hydroxy-cis-myristol-7-eoyl-[acyl-carrier protein]; trans-3-cis-7-myristoleoyl-[acyl-carrier protein]; Deoxyinosine; L-Rhamnulose 1-phosphate; Acetamide; Pimeloyl-CoA; Decanoate; tetrahydrodipicolinate; N-Succinyl-L-2-amino-6-oxopimelate; 2-Acetamido-5-oxopentanoate; Indole-3-acetamide; Indoleacetate; Propanal; Optal; Phosphatidylglycerol dioctadec-11-enoyl; Myristoyllipoteichoic acid (n=24), linked, unsubstituted; Myristoyllipoteichoic acid (n=24), linked, N-acetyl-D-glucosamine; Protein dithiol; Protein disulfide; Cystathionine; Allophanate; Diisopentadecanoylphosphatidylglycerol; 2-Aceto-2-hydroxybutanoate; 1-Acyl-sn-glycero-3-phosphoglycerol octadec-11-enoyl; L-Lyxulose; L-Lyxose; Glucuronate; 1,2-Diisotetradecanoyl-sn-glycerol; N-Formylkynurenine; Protoporphyrin; 3-Oxotetradecanoyl-CoA; ALCTT; (R)-S-Lactoylglutathione; 5-Amino-6--5-phosphoribitylaminouracil; 3-oxoadipate-enol-lactone; gly-asn-L; Isotetradecanoyllipoteichoic acid (n=24), linked, unsubstituted; Isotetradecanoyllipoteichoic acid (n=24), linked, N-acetyl-D-glucosamine; Ornithine; 2-Acyl-sn-glycero-3-phosphoglycerol hexadec-9-enoyl; Octadecenoyl-CoA; Pretyrosine; 1,2-Diacyl-sn-glycerol ditetradecanoyl; THF-L-glutamate; Maltoheptaose; N-Succinyl-L-2,6-diaminopimelate; 2-Octaprenyl-6-methoxyphenol; 1,2-Diacyl-sn-glycerol dihexadec-9-enoyl; Manninotriose; 3-Ketoglutaryl-ACP-methyl-ester; 3-Hydroxyglutaryl-ACP-methyl-ester; alpha-L-Rhamnose; beta-L-Rhamnose; (2R,5Z)-4-methyl-5-[2-(phosphonatooxy)ethylidene]-2,5-dihydro-1,3-thiazole-2-carboxylate; O-[S-(6-methoxycarbonylhexanoyl)pantetheine-4'-phosphoryl]-L-serine(1-) residue; Methanol; 7-Hydroxy-7-oxoheptanoyl-[acyl-carrier protein]; 8-amino-2,12,12-trihydroxy-4,4a,5a,6,9,10,11,11a,12,12a-decahydro-[1,3,2]dioxaphosphinino[4',5':5,6]pyrano[3,2-g]pteridine 2-oxide; Thiocarboxylated-MPT-synthases; Molybdopterin; C-terminal Gly-Gly residue; MPT-Synthases [c0]; Carboxyadenylated-MPT-synthases; A(H2); an oxidized electron carrier; (8S)-3',8-cyclo-7,8-dihydroguanosine 5'-triphosphate; Enoylpimeloyl-ACP-methyl-esters; (2S,4S)-4-Hydroxy-2,3,4,5-tetrahydrodipicolinate; 3-hydroxypimeloyl-ACP-methyl-esters; Molybdate; 5'-O-{[({[(5aR,8R,9aR)-2-amino-4-oxo-6-sulfanyl-7-sulfido-3,5,5a,8,9a,10-hexahydro-4H-pyrano[3,2-g]pteridin-8-yl]methoxy}phosphinato)oxy]phosphinato}adenosine; Mo-molybdopterin; Iminoglycine; C-terminal Gly-NH-CH(2)-C(O)SH residue; Enoylglutaryl-ACP-methyl-esters; Glutaryl-ACP-methyl-esters; Reduced-Flavoproteins; Cbi(II); Oxidized-Flavoproteins; bis(molybdenum cofactor); bis(guanylyl molybdopterin) cofactor; 4-O-Phospho-alpha-Kdo-(2->6)-lipid IVA; (2S)-2-amino-5-[(3-aminopropyl)amino]pentanoate; Spermidine; cis-3-Decenoyl-[acyl-carrier protein]; MCD; Malonyl-acp-methyl-ester; 2,5-diamino-6-ribitylamino-4(3H)-pyrimidinone 5'-phosphate; CO; FMNH2; DMAP; 3,3,4,5-tetramethyl-7-[(2S,3S,4R)-2,3,4-trihydroxy-5-(phosphonatooxy)pentyl]-2,3-dihydro-1H,7H-naphtho[1,8-fg]pteridine-9,11(8H,10H)-dione; 3-Ketopimeloyl-ACP-methyl-esters; Allysine; Adenylated-ThiS-Proteins; (S)-(+)-allantoin; MGD; 2-(2-Carboxy-4-methylthiazol-5-yl)ethyl phosphate; Cytochrome-C-red; Cytochrome-C-ox; Hydracrylic acid; Base Q; 7-Cyano-7-deazaguanine; (2Z)-3-(carbamoylamino)prop-2-enoate; (2Z)-3-aminoprop-2-enoate; (2Z)-3-(carbamoylamino)prop-2-eneperoxoic acid; (2Z)-3-aminoprop-2-eneperoxoic acid; (2R)-2-azaniumyl-4-{[(2R)-2-azaniumyl-2-carboxylatoethyl]sulfanyl}butanoate.

Boundary reactions, cytosol, leaves the system: 2-Octaprenyl-6-methoxy-1,4-benzoquinone; 2-Dehydro-3-deoxy-D-galactonate 6-phosphate; galacturonate; Oxidized-flavodoxins; Reduced-flavodoxins; Gcv-H; N(6)-octanoyl-L-lysine residue; (R)-Allantoin; 2-Oxo-6-aminocaproate; delta1-Piperideine-2-carboxylate; L-2-Amino-6-oxopimelate; Mg; 2-Amino-3-carboxymuconate semialdehyde; Formaldehyde; 5-Aminopentanoate; DNA; Protein; mRNA; Cl-; Co2+; Stearoylcardiolipin (B. subtilis); core oligosaccharide lipid A; Dimethylbenzimidazole; H+; ATP; ADP; H2O; Phosphate; 1,3-Propanediol; 3-Hydroxypropanal; Gulonate; 3-Dehydro-L-gulonate; D-arabino-6-Phospho-hex-3-ulose; 5-Aminopentanamide; 3-Sulfinoalanine; 3-Sulfinopyruvate; D-Aspartate; (E)-Cinnamate; D-methylmalonyl-CoA; Allantoate; Ureidoglycine; L-Fuculose; L-Fuculose1-phosphate; Salicylaldehyde; SALC; 6-O-phosphonato-beta-D-fructofuranose; 1,2-Dihydroxycyclohexa-3,5-diene-1-carboxylate; GLCN; D-Xylonolactone; Ribose 1-phosphate; cis-1,2-dihydroxybenzoate; alpha-D-Ribose 5-phosphate; L-Pipecolate; delta1-Piperideine-6-L-carboxylate; Glutaconyl-1-CoA; Thymine; deoxyribose-1-phosphate; L-Iditol; L-Sorbose; Dulcose; Ureidoglycolate; 4-Hydroxybutanoate; 4-Hydroxybutyryl-CoA; N-formyl-L-glutamate; Butanoylphosphate; N-Formyl-L-glutamate; GLUM; 4-Hydroxyphenylacetaldehyde; Benzaldehyde; PLCT; 2-Hydroxyglutarate; 2-Hydroxyglutaryl-CoA; deoxyribose 1-phosphate; (2S)-2-hydroxy-2-methyl-3-oxobutanoate; (1S,2S)-2-hydroxy-1-methylpropane-1,2,3-tricarboxylate; D-Citramalate; Citraconate; 2-Amino-acetoacetate; [Pyruvate kinase] phosphate; [Pyruvate kinase]; (1E)-1-methylprop-1-ene-1,2,3-tricarboxylate; alpha-D-Galactose; 5-Oxopentanoate; Glutarate; L-2-Aminoadipate; 2-Oxoadipate; Muconolactone; 1-O-phosphonato-D-mannitol; D-Mannitol; cis,cis-Muconate; gamma-glutamyl-putrescine; gamma-glutamyl-gamma-butyraldehyde; Dimethylglycine; Sarcosine; alpha,omega-Diamine; omega-Aminoaldehyde; 5-Formiminotetrahydrofolate; (4S,5S)-4,5-Dihydroxy-2,6-dioxohexanoate; Butanal; DKDI; 5-Deoxy glucuronic acid; D-Lysine; gamma-L-Glutamylputrescine; L-Rhamnonate; 2-Dehydro-3-deoxy-L-rhamnonate; 3'-AMP; (+/-)-trans-Acenaphthene-1,2-diol; Acenaphthoquinone; Cadaverine; Hydrouracil; D-Xylono-1,4-lactone; (2R,3S,4R)-2,3,4,5-tetrahydroxypentanoate; L-Rhamnofuranose; L-Rhamno-1,4-lactone; D-Galactono-1,4-lactone; Lactose-6-phosphate; 6-Phospho-D-galactose; 2,5-Dioxopentanoate; cis-1,2-Dihydronaphthalene-1,2-diol; 1,2-Naphthalenediol; 2-Dehydro-3-deoxy-D-galactonate; 3-Ureidopropanoate; Naphthalene; [Isocitrate dehydrogenase (NADP+)]; [Isocitrate dehydrogenase (NADP+)] phosphate.

Boundary reactions, extracellular, leaves the system: H+; Fumarate; Succinate; Pb; PPi; L-Proline; Na+; Cd2+; Cbl; Inosine; L-Glutamate; Cytidine; Ca2+; Cu2+; Thymidine; (R)-3-Hydroxybutanoate; NH3; Ni2+; K+; Glycerol; Phosphate; Deoxyadenosine; Uridine; Palmitate; D-Glucose; Deoxycytidine; Carnitine; Xylose; L-Aspartate; L-Alanine; XAN; Allantoin; Heme; D-Alanine; Galactose; Cytosine; Glycine; Thiamin; Acetoacetate; Butyrate; L-Lactate; Zn2+; Sulfate; BET; Myristic acid; Mn2+; Guanosine; Hg2+; Vitamin B12; Choline; Uracil; ocdca; Adenine; Calomide; H2O; Mg; fe3; O2; Methanol; CO2; Enterobactin; Fe-enterochlin.